A KEGG organism pathway
Organism: Riemerella anatipestifer CH3 (Prokaryotes > Bacteria > Bacteroidota > Riemerella)
Genes are placed on KEGG's reference pathway by orthology. The organism may not use every step.

## Reactions
* L-Tyrosine => L-Tyrosyl-tRNA(Tyr). ATP + L-Tyrosine + tRNA(Tyr) <=> AMP + Diphosphate + L-Tyrosyl-tRNA(Tyr) (R02918, EC 6.1.1.1). Catalysed by tyrosyl-tRNA synthetase: M949_1712.
* L-Alanine => L-Alanyl-tRNA. ATP + L-Alanine + tRNA(Ala) <=> AMP + Diphosphate + L-Alanyl-tRNA (R03038, EC 6.1.1.7). Catalysed by alanyl-tRNA synthetase: M949_0762.
* L-Arginine => L-Arginyl-tRNA(Arg). ATP + L-Arginine + tRNA(Arg) <=> AMP + Diphosphate + L-Arginyl-tRNA(Arg) (R03646, EC 6.1.1.19). Catalysed by arginyl-tRNA synthetase: M949_1574.
* L-Asparagine => L-Asparaginyl-tRNA(Asn). ATP + L-Asparagine + tRNA(Asn) <=> AMP + Diphosphate + L-Asparaginyl-tRNA(Asn) (R03648, EC 6.1.1.22). Catalysed by asparaginyl-tRNA synthetase: M949_0769.
* L-Cysteine => L-Cysteinyl-tRNA(Cys). ATP + L-Cysteine + tRNA(Cys) <=> AMP + Diphosphate + L-Cysteinyl-tRNA(Cys) (R03650, EC 6.1.1.16). Catalysed by cysteinyl-tRNA synthetase: M949_0886.
* L-Glutamate => L-Glutamyl-tRNA(Gln). ATP + L-Glutamate + tRNA(Gln) <=> AMP + Diphosphate + L-Glutamyl-tRNA(Gln) (R03651, EC 6.1.1.24). Catalysed by nondiscriminating glutamyl-tRNA synthetase: M949_1496.
* L-Glutamine => Glutaminyl-tRNA. ATP + L-Glutamine + tRNA(Gln) <=> AMP + Diphosphate + Glutaminyl-tRNA (R03652, EC 6.1.1.18). Catalysed by glutaminyl-tRNA synthetase: M949_2006.
* Glycine => Glycyl-tRNA(Gly). ATP + Glycine + tRNA(Gly) <=> AMP + Diphosphate + Glycyl-tRNA(Gly) (R03654, EC 6.1.1.14). Catalysed by glycyl-tRNA synthetase: M949_0949.
* L-Histidine => L-Histidyl-tRNA(His). ATP + L-Histidine + tRNA(His) <=> AMP + Diphosphate + L-Histidyl-tRNA(His) (R03655, EC 6.1.1.21). Catalysed by histidyl-tRNA synthetase: M949_2104.
* L-Isoleucine => L-Isoleucyl-tRNA(Ile). ATP + L-Isoleucine + tRNA(Ile) <=> AMP + Diphosphate + L-Isoleucyl-tRNA(Ile) (R03656, EC 6.1.1.5). Catalysed by isoleucyl-tRNA synthetase: M949_1221.
* L-Leucine => L-Leucyl-tRNA. ATP + L-Leucine + tRNA(Leu) <=> AMP + Diphosphate + L-Leucyl-tRNA (R03657, EC 6.1.1.4). Catalysed by leucyl-tRNA synthetase: M949_1398.
* L-Lysine => L-Lysyl-tRNA. ATP + L-Lysine + tRNA(Lys) <=> AMP + Diphosphate + L-Lysyl-tRNA (R03658, EC 6.1.1.6). Catalysed by lysyl-tRNA synthetase, class II: M949_0030.
* L-Methionine => L-Methionyl-tRNA. ATP + L-Methionine + tRNA(Met) <=> AMP + Diphosphate + L-Methionyl-tRNA (R03659, EC 6.1.1.10). Catalysed by methionyl-tRNA synthetase: M949_2060.
* L-Methionyl-tRNA + 10-Formyltetrahydrofolate <=> Tetrahydrofolate + N-Formylmethionyl-tRNA (R03940, EC 2.1.2.9). Catalysed by methionyl-tRNA formyltransferase: M949_1732.
* L-Phenylalanine => L-Phenylalanyl-tRNA(Phe). ATP + L-Phenylalanine + tRNA(Phe) <=> AMP + Diphosphate + L-Phenylalanyl-tRNA(Phe) (R03660, EC 6.1.1.20). Catalysed by phenylalanyl-tRNA synthetase alpha chain: M949_0667; phenylalanyl-tRNA synthetase beta chain: M949_2078.
* L-Proline => L-Prolyl-tRNA(Pro). ATP + L-Proline + tRNA(Pro) <=> AMP + Diphosphate + L-Prolyl-tRNA(Pro) (R03661, EC 6.1.1.15). Catalysed by prolyl-tRNA synthetase: M949_1688.
* L-Serine => L-Seryl-tRNA(Ser). ATP + L-Serine + tRNA(Ser) <=> AMP + Diphosphate + L-Seryl-tRNA(Ser) (R03662, EC 6.1.1.11). Catalysed by seryl-tRNA synthetase: M949_1389.
* L-Threonine => L-Threonyl-tRNA(Thr). ATP + L-Threonine + tRNA(Thr) <=> AMP + Diphosphate + L-Threonyl-tRNA(Thr) (R03663, EC 6.1.1.3). Catalysed by threonyl-tRNA synthetase: M949_0042.
* L-Tryptophan => L-Tryptophanyl-tRNA(Trp). ATP + L-Tryptophan + tRNA(Trp) <=> AMP + Diphosphate + L-Tryptophanyl-tRNA(Trp) (R03664, EC 6.1.1.2). Catalysed by tryptophanyl-tRNA synthetase: M949_1077.
* L-Valine => L-Valyl-tRNA(Val). ATP + L-Valine + tRNA(Val) <=> AMP + Diphosphate + L-Valyl-tRNA(Val) (R03665, EC 6.1.1.9). Catalysed by valyl-tRNA synthetase: M949_1671.
* L-Aspartate => L-Aspartyl-tRNA(Asp). tRNA(Asp) + L-Aspartate + ATP <=> L-Aspartyl-tRNA(Asp) + Diphosphate + AMP (R05577, EC 6.1.1.12). Catalysed by aspartyl-tRNA synthetase: M949_0090.
* L-Glutamate => L-Glutamyl-tRNA(Glu). tRNA(Glu) + L-Glutamate + ATP <=> L-Glutamyl-tRNA(Glu) + Diphosphate + AMP (R05578, EC 6.1.1.17, 6.1.1.24). Catalysed by glutamyl-tRNA synthetase: M949_1496.
* L-Serine => L-Seryl-tRNA(Sec). ATP + L-Serine + tRNA(Sec) <=> AMP + Diphosphate + L-Seryl-tRNA(Sec) (R08218, EC 6.1.1.11). Catalysed by seryl-tRNA synthetase: M949_1389.

## Other genes on the map
* M949_t06: tRNA-Ala [K14218]
* M949_t26: tRNA-Ala [K14218]
* M949_t20: tRNA-Ala [K14218]
* M949_t01: tRNA-Ala [K14218]
* M949_t31: tRNA-Arg [K14219]
* M949_t02: tRNA-Arg [K14219]
* M949_t41: tRNA-Arg [K14219]
* M949_t18: tRNA-Asn [K14220]
* M949_t37: tRNA-Asp [K14221]
* M949_t38: tRNA-Asp [K14221]
* M949_t24: tRNA-Cys [K14222]
* M949_t05: tRNA-Gln [K14223]
* M949_t22: tRNA-Glu [K14224]
* M949_t23: tRNA-Glu [K14224]
* M949_t10: tRNA-Gly [K14225]
* M949_t16: tRNA-Gly [K14225]
* M949_t21: tRNA-His [K14226]
* M949_t07: tRNA-Ile [K14227]
* M949_t25: tRNA-Ile [K14227]
* M949_t19: tRNA-Ile [K14227]
* M949_t33: tRNA-Ile [K14227]
* M949_t15: tRNA-Leu [K14228]
* M949_t04: tRNA-Leu [K14228]
* M949_t17: tRNA-Leu [K14228]
* M949_t35: tRNA-Leu [K14228]
* M949_t34: tRNA-Lys [K14229]
* M949_t36: tRNA-Lys [K14229]
* M949_t32: tRNA-Met [K14230]
* M949_t28: tRNA-Met [K14230]
* M949_t40: tRNA-Met [K14230]
* M949_t27: tRNA-Phe [K14231]
* M949_t30: tRNA-Pro [K14232]
* M949_t03: tRNA-Ser [K14233]
* M949_t39: tRNA-Ser [K14233]
* M949_t29: tRNA-Ser [K14233]
* M949_t12: tRNA-Thr [K14234]
* M949_t09: tRNA-Thr [K14234]
* M949_t08: tRNA-Trp [K14235]
* M949_t11: tRNA-Tyr [K14236]
* M949_t14: tRNA-Val [K14237]
* M949_t13: tRNA-Val [K14237]

This pathway is Aminoacyl-tRNA biosynthesis - Riemerella anatipestifer CH3.
KEGG pathway rat00970
Class: Genetic Information Processing > Translation
